output_orthofinder_from_ec042 (PaulineGHG/aucomana): 2-oxoglutarate decarboxylation to succinyl-CoA
Organism: an organism or community that the file does not name
3 reactions and 3 genes.

1. 2-oxoglutarate dehydrogenase E1 component
   2-oxoglutarate + a [2-oxoglutarate dehydrogenase E2 protein] N6-lipoyl-L-lysine + H+ => a [2-oxoglutarate dehydrogenase E2 protein] N6-S-succinyldihydrolipoyl-L-lysine + CO2  (cytosol)
   Genes: c0803

2. dihydrolipoamide succinyltransferase
   CoA + a [2-oxoglutarate dehydrogenase E2 protein] N6-S-succinyldihydrolipoyl-L-lysine => succinyl-CoA + a [2-oxoglutarate dehydrogenase E2 protein] N6-dihydrolipoyl-L-lysine  (cytosol)
   Genes: (c0803) or (c0804)

3. 2-oxoglutarate dehydrogenase E1 component
   a [2-oxoglutarate dehydrogenase E2 protein] N6-dihydrolipoyl-L-lysine + NAD+ => a [2-oxoglutarate dehydrogenase E2 protein] N6-lipoyl-L-lysine + NADH + H+  (cytosol)
   Genes: (c0803) or (c0145)

Genes: c0803, c0145, c0804